Generated by homology with MetaCyc database (JunGeng/Microbiota-D3): L-lysine biosynthesis V
Organism: Bacteroides uniformis ATCC 8492
3 reactions and 3 genes.

reaction | equation | compartment | EC | gene rule | PMID
L-2-aminoadipate semialdehyde transaminase;[LysW]-L-2-aminoadipate semialdehyde transaminase | 2-oxoglutarate + C-terminal-gamma-L-glutamyl-L-lysine group ⇌ L-glutamate + C-terminal-L-glutamyl-gamma-L-alpha-aminoadipate semialdehyde(2-) | system | - | QWU49_RS02295 [WP_005825124.1] | -
[LysW]-L-L-2-aminoadipate 6-kinase;[LysW]-L-2aminoadipate 6-kinase;[LysW]-L-2-aminoadipate 6-kinase | ATP + C-terminal-L-glutamyl-gamma-L-alpha-aminoadipate(3-) → ADP + C-terminal-L-glutamyl-gamma-L-alpha-aminoadipate 6-phosphate(4-) | system | - | argB [WP_005825877.1] | -
[LysW]-L-2-aminoadipate 6-phosphate reductase | C-terminal-L-glutamyl-gamma-L-alpha-aminoadipate 6-phosphate(4-) + NADPH + H+ → C-terminal-L-glutamyl-gamma-L-alpha-aminoadipate semialdehyde(2-) + NADP+ + phosphate | system | - | argC [WP_005825122.1] | -

Genes: QWU49_RS02295, argC, argB